Model Exported from COBRA Toolbox (hongzhonglu/yeast_GEM_multi_omics_analysis): One carbon pool by folate
Organism: Saccharomyces cerevisiae S288C
5 reactions and 4 genes.

reaction | equation | compartment | EC | gene rule | PMID
r_0080: 5,10-methylenetetrahydrofolate reductase (NADPH) | 5,10-methylenetetrahydrofolate + H+ + NADPH => 5-methyltetrahydrofolate + NADP(+) | cytoplasm | - | MET13 or MET12 | -
r_0732: methylenetetrahydrofolate dehydrogenase (NADP) | 5,10-methylenetetrahydrofolate + NADP(+) <=> 5,10-methenyl-THF + NADPH | cytoplasm | - | ADE3 | -
r_0725: methenyltetrahydrofolate cyclohydrolase | 5,10-methenyl-THF + H2O <=> 10-formyl-THF + H+ | cytoplasm | - | ADE3 | -
r_0446: formate-tetrahydrofolate ligase | ATP + formate + THF <=> 10-formyl-THF + ADP + phosphate | cytoplasm | - | ADE3 | -
r_0731: methylenetetrahydrofolate dehydrogenase (NAD) | 5,10-methylenetetrahydrofolate + NAD => 5,10-methenyl-THF + NADH | cytoplasm | - | MTD1 | -